# Fatty acid metabolism - Alicyclobacillus acidocaldarius subsp. acidocaldarius DSM 446
KEGG pathway aac01212
Organism: Alicyclobacillus acidocaldarius subsp. acidocaldarius DSM 446 (Prokaryotes > Bacteria > Bacilli > Alicyclobacillus)
Projected from a reference pathway through KEGG orthologs, so not all of it need apply to this organism.
Class: Pathway map

## Fatty acid biosynthesis, elongation (module M00083, complete in this genome)
1. Acetyl-[acyl-carrier protein] + Malonyl-[acyl-carrier protein] => Acetoacetyl-[acp]. Acetyl-[acyl-carrier protein] + Malonyl-[acyl-carrier protein] <=> Acetoacetyl-[acp] + CO2 + Acyl-carrier protein (R04355, EC 2.3.1.179). Catalysed by 3-oxoacyl-[acyl-carrier-protein] synthase II: Aaci_1346, Aaci_2413.
2. Acetoacetyl-[acp] => (3R)-3-Hydroxybutanoyl-[acyl-carrier protein]. (3R)-3-Hydroxybutanoyl-[acyl-carrier protein] + NADP+ <=> Acetoacetyl-[acp] + NADPH + H+ (R04533, EC 1.1.1.100). Catalysed by 3-oxoacyl-[acyl-carrier protein] reductase: Aaci_0146, Aaci_0156, Aaci_0216, Aaci_1266, Aaci_1344, Aaci_2067.
3. (3R)-3-Hydroxybutanoyl-[acyl-carrier protein] => But-2-enoyl-[acyl-carrier protein]. (3R)-3-Hydroxybutanoyl-[acyl-carrier protein] <=> But-2-enoyl-[acyl-carrier protein] + H2O (R04428, EC 4.2.1.59). Catalysed by 3-hydroxyacyl-[acyl-carrier-protein] dehydratase: Aaci_2745.
4. But-2-enoyl-[acyl-carrier protein] => Butyryl-[acp]. Butyryl-[acp] + NAD+ <=> But-2-enoyl-[acyl-carrier protein] + NADH + H+ (R04429, EC 1.3.1.9). Catalysed by enoyl-[acyl-carrier protein] reductase I: Aaci_0980. Alternatively: Butyryl-[acp] + NADP+ <=> But-2-enoyl-[acyl-carrier protein] + NADPH + H+ (R04430, EC 1.3.1.10, 1.3.1.104). Catalysed by enoyl-[acyl-carrier protein] reductase I: Aaci_0980; enoyl-[acyl-carrier protein] reductase III: Aaci_2398, Aaci_2412.
5. Butyryl-[acp] + Malonyl-[acyl-carrier protein] => 3-Oxohexanoyl-[acp]. Butyryl-[acp] + Malonyl-[acyl-carrier protein] <=> 3-Oxohexanoyl-[acp] + CO2 + Acyl-carrier protein (R04952, EC 2.3.1.179). Catalysed by 3-oxoacyl-[acyl-carrier-protein] synthase II: Aaci_1346, Aaci_2413.
6. 3-Oxohexanoyl-[acp] => (3R)-3-Hydroxyhexanoyl-[acyl-carrier protein]. (3R)-3-Hydroxyhexanoyl-[acyl-carrier protein] + NADP+ <=> 3-Oxohexanoyl-[acp] + NADPH + H+ (R04953, EC 1.1.1.100). Catalysed by 3-oxoacyl-[acyl-carrier protein] reductase: Aaci_0146, Aaci_0156, Aaci_0216, Aaci_1266, Aaci_1344, Aaci_2067.
7. (3R)-3-Hydroxyhexanoyl-[acyl-carrier protein] => trans-Hex-2-enoyl-[acp]. (3R)-3-Hydroxyhexanoyl-[acyl-carrier protein] <=> trans-Hex-2-enoyl-[acp] + H2O (R04954, EC 4.2.1.59). Catalysed by 3-hydroxyacyl-[acyl-carrier-protein] dehydratase: Aaci_2745.
8. trans-Hex-2-enoyl-[acp] => Hexanoyl-[acp]. Hexanoyl-[acp] + NAD+ <=> trans-Hex-2-enoyl-[acp] + NADH + H+ (R04955, EC 1.3.1.9). Catalysed by enoyl-[acyl-carrier protein] reductase I: Aaci_0980. Alternatively: Hexanoyl-[acp] + NADP+ <=> trans-Hex-2-enoyl-[acp] + NADPH + H+ (R04956, EC 1.3.1.10, 1.3.1.104). Catalysed by enoyl-[acyl-carrier protein] reductase I: Aaci_0980; enoyl-[acyl-carrier protein] reductase III: Aaci_2398, Aaci_2412.
9. Hexanoyl-[acp] + Malonyl-[acyl-carrier protein] => 3-Oxooctanoyl-[acp]. Hexanoyl-[acp] + Malonyl-[acyl-carrier protein] <=> 3-Oxooctanoyl-[acp] + CO2 + Acyl-carrier protein (R04957, EC 2.3.1.179). Catalysed by 3-oxoacyl-[acyl-carrier-protein] synthase II: Aaci_1346, Aaci_2413.
10. 3-Oxooctanoyl-[acp] => (3R)-3-Hydroxyoctanoyl-[acyl-carrier protein]. (3R)-3-Hydroxyoctanoyl-[acyl-carrier protein] + NADP+ <=> 3-Oxooctanoyl-[acp] + NADPH + H+ (R04536, EC 1.1.1.100). Catalysed by 3-oxoacyl-[acyl-carrier protein] reductase: Aaci_0146, Aaci_0156, Aaci_0216, Aaci_1266, Aaci_1344, Aaci_2067.
11. (3R)-3-Hydroxyoctanoyl-[acyl-carrier protein] => trans-Oct-2-enoyl-[acp]. (3R)-3-Hydroxyoctanoyl-[acyl-carrier protein] <=> trans-Oct-2-enoyl-[acp] + H2O (R04537, EC 4.2.1.59). Catalysed by 3-hydroxyacyl-[acyl-carrier-protein] dehydratase: Aaci_2745.
12. trans-Oct-2-enoyl-[acp] => Octanoyl-[acp]. Octanoyl-[acp] + NAD+ <=> trans-Oct-2-enoyl-[acp] + NADH + H+ (R04958, EC 1.3.1.9). Catalysed by enoyl-[acyl-carrier protein] reductase I: Aaci_0980. Alternatively: Octanoyl-[acp] + NADP+ <=> trans-Oct-2-enoyl-[acp] + NADPH + H+ (R04959, EC 1.3.1.10, 1.3.1.104). Catalysed by enoyl-[acyl-carrier protein] reductase I: Aaci_0980; enoyl-[acyl-carrier protein] reductase III: Aaci_2398, Aaci_2412.
13. Octanoyl-[acp] + Malonyl-[acyl-carrier protein] => 3-Oxodecanoyl-[acp]. Octanoyl-[acp] + Malonyl-[acyl-carrier protein] <=> 3-Oxodecanoyl-[acp] + CO2 + Acyl-carrier protein (R04960, EC 2.3.1.179). Catalysed by 3-oxoacyl-[acyl-carrier-protein] synthase II: Aaci_1346, Aaci_2413.
14. 3-Oxodecanoyl-[acp] => (3R)-3-Hydroxydecanoyl-[acyl-carrier protein]. (3R)-3-Hydroxydecanoyl-[acyl-carrier protein] + NADP+ <=> 3-Oxodecanoyl-[acp] + NADPH (R04534, EC 1.1.1.100). Catalysed by 3-oxoacyl-[acyl-carrier protein] reductase: Aaci_0146, Aaci_0156, Aaci_0216, Aaci_1266, Aaci_1344, Aaci_2067.
15. (3R)-3-Hydroxydecanoyl-[acyl-carrier protein] => trans-Dec-2-enoyl-[acp]. (3R)-3-Hydroxydecanoyl-[acyl-carrier protein] <=> trans-Dec-2-enoyl-[acp] + H2O (R04535, EC 4.2.1.59). Catalysed by 3-hydroxyacyl-[acyl-carrier-protein] dehydratase: Aaci_2745.
16. trans-Dec-2-enoyl-[acp] => Decanoyl-[acp]. Decanoyl-[acp] + NAD+ <=> trans-Dec-2-enoyl-[acp] + NADH + H+ (R04961, EC 1.3.1.9). Catalysed by enoyl-[acyl-carrier protein] reductase I: Aaci_0980. Alternatively: Decanoyl-[acp] + NADP+ <=> trans-Dec-2-enoyl-[acp] + NADPH + H+ (R04962, EC 1.3.1.10, 1.3.1.104). Catalysed by enoyl-[acyl-carrier protein] reductase I: Aaci_0980; enoyl-[acyl-carrier protein] reductase III: Aaci_2398, Aaci_2412.
17. Decanoyl-[acp] + Malonyl-[acyl-carrier protein] => 3-Oxododecanoyl-[acp]. Decanoyl-[acp] + Malonyl-[acyl-carrier protein] <=> 3-Oxododecanoyl-[acp] + CO2 + Acyl-carrier protein (R04963, EC 2.3.1.179). Catalysed by 3-oxoacyl-[acyl-carrier-protein] synthase II: Aaci_1346, Aaci_2413.
18. 3-Oxododecanoyl-[acp] => (3R)-3-Hydroxydodecanoyl-[acyl-carrier protein]. (3R)-3-Hydroxydodecanoyl-[acyl-carrier protein] + NADP+ <=> 3-Oxododecanoyl-[acp] + NADPH + H+ (R04964, EC 1.1.1.100). Catalysed by 3-oxoacyl-[acyl-carrier protein] reductase: Aaci_0146, Aaci_0156, Aaci_0216, Aaci_1266, Aaci_1344, Aaci_2067.
19. (3R)-3-Hydroxydodecanoyl-[acyl-carrier protein] => trans-Dodec-2-enoyl-[acp]. (3R)-3-Hydroxydodecanoyl-[acyl-carrier protein] <=> trans-Dodec-2-enoyl-[acp] + H2O (R04965, EC 4.2.1.59). Catalysed by 3-hydroxyacyl-[acyl-carrier-protein] dehydratase: Aaci_2745.
20. trans-Dodec-2-enoyl-[acp] => Dodecanoyl-[acyl-carrier protein]. Dodecanoyl-[acyl-carrier protein] + NAD+ <=> trans-Dodec-2-enoyl-[acp] + NADH + H+ (R04724, EC 1.3.1.9). Catalysed by enoyl-[acyl-carrier protein] reductase I: Aaci_0980. Alternatively: Dodecanoyl-[acyl-carrier protein] + NADP+ <=> trans-Dodec-2-enoyl-[acp] + NADPH + H+ (R04725, EC 1.3.1.10, 1.3.1.104). Catalysed by enoyl-[acyl-carrier protein] reductase I: Aaci_0980; enoyl-[acyl-carrier protein] reductase III: Aaci_2398, Aaci_2412.
21. Dodecanoyl-[acyl-carrier protein] + Malonyl-[acyl-carrier protein] => 3-Oxotetradecanoyl-[acp]. Dodecanoyl-[acyl-carrier protein] + Malonyl-[acyl-carrier protein] <=> 3-Oxotetradecanoyl-[acp] + CO2 + Acyl-carrier protein (R04726, EC 2.3.1.179). Catalysed by 3-oxoacyl-[acyl-carrier-protein] synthase II: Aaci_1346, Aaci_2413.
22. 3-Oxotetradecanoyl-[acp] => (3R)-3-Hydroxytetradecanoyl-[acyl-carrier protein]. (3R)-3-Hydroxytetradecanoyl-[acyl-carrier protein] + NADP+ <=> 3-Oxotetradecanoyl-[acp] + NADPH + H+ (R04566, EC 1.1.1.100). Catalysed by 3-oxoacyl-[acyl-carrier protein] reductase: Aaci_0146, Aaci_0156, Aaci_0216, Aaci_1266, Aaci_1344, Aaci_2067.
23. (3R)-3-Hydroxytetradecanoyl-[acyl-carrier protein] => trans-Tetradec-2-enoyl-[acp]. (3R)-3-Hydroxytetradecanoyl-[acyl-carrier protein] <=> trans-Tetradec-2-enoyl-[acp] + H2O (R04568, EC 4.2.1.59). Catalysed by 3-hydroxyacyl-[acyl-carrier-protein] dehydratase: Aaci_2745.
24. trans-Tetradec-2-enoyl-[acp] => Tetradecanoyl-[acp]. Tetradecanoyl-[acp] + NAD+ <=> trans-Tetradec-2-enoyl-[acp] + NADH + H+ (R04966, EC 1.3.1.9). Catalysed by enoyl-[acyl-carrier protein] reductase I: Aaci_0980. Alternatively: Tetradecanoyl-[acp] + NADP+ <=> trans-Tetradec-2-enoyl-[acp] + NADPH + H+ (R04967, EC 1.3.1.10, 1.3.1.104). Catalysed by enoyl-[acyl-carrier protein] reductase I: Aaci_0980; enoyl-[acyl-carrier protein] reductase III: Aaci_2398, Aaci_2412.
25. Tetradecanoyl-[acp] + Malonyl-[acyl-carrier protein] => 3-Oxohexadecanoyl-[acp]. Tetradecanoyl-[acp] + Malonyl-[acyl-carrier protein] <=> 3-Oxohexadecanoyl-[acp] + CO2 + Acyl-carrier protein (R04968, EC 2.3.1.179). Catalysed by 3-oxoacyl-[acyl-carrier-protein] synthase II: Aaci_1346, Aaci_2413.
26. 3-Oxohexadecanoyl-[acp] => (3R)-3-Hydroxypalmitoyl-[acyl-carrier protein]. (3R)-3-Hydroxypalmitoyl-[acyl-carrier protein] + NADP+ <=> 3-Oxohexadecanoyl-[acp] + NADPH + H+ (R04543, EC 1.1.1.100). Catalysed by 3-oxoacyl-[acyl-carrier protein] reductase: Aaci_0146, Aaci_0156, Aaci_0216, Aaci_1266, Aaci_1344, Aaci_2067.
27. (3R)-3-Hydroxypalmitoyl-[acyl-carrier protein] => trans-Hexadec-2-enoyl-[acp]. (3R)-3-Hydroxypalmitoyl-[acyl-carrier protein] <=> trans-Hexadec-2-enoyl-[acp] + H2O (R04544, EC 4.2.1.59). Catalysed by 3-hydroxyacyl-[acyl-carrier-protein] dehydratase: Aaci_2745.
28. trans-Hexadec-2-enoyl-[acp] => Hexadecanoyl-[acp]. Hexadecanoyl-[acp] + NAD+ <=> trans-Hexadec-2-enoyl-[acp] + NADH + H+ (R04969, EC 1.3.1.9). Catalysed by enoyl-[acyl-carrier protein] reductase I: Aaci_0980. Alternatively: Hexadecanoyl-[acp] + NADP+ <=> trans-Hexadec-2-enoyl-[acp] + NADPH + H+ (R04970, EC 1.3.1.10, 1.3.1.104). Catalysed by enoyl-[acyl-carrier protein] reductase I: Aaci_0980; enoyl-[acyl-carrier protein] reductase III: Aaci_2398, Aaci_2412.

## beta-Oxidation (module M00087, complete in this genome)
1. Palmitoyl-CoA => trans-Hexadec-2-enoyl-CoA. Palmitoyl-CoA + FAD <=> trans-Hexadec-2-enoyl-CoA + FADH2 (R01279, EC 1.3.8.7). Catalysed by acyl-CoA dehydrogenase: Aaci_0144, Aaci_0158.
2. trans-Hexadec-2-enoyl-CoA <=> (S)-3-Hydroxyhexadecanoyl-CoA. (S)-3-Hydroxyhexadecanoyl-CoA <=> trans-Hexadec-2-enoyl-CoA + H2O (R04738, EC 4.2.1.17). Catalysed by enoyl-CoA hydratase: Aaci_0828.
3. (S)-3-Hydroxyhexadecanoyl-CoA <=> 3-Oxopalmitoyl-CoA. (S)-3-Hydroxyhexadecanoyl-CoA + NAD+ <=> 3-Oxopalmitoyl-CoA + NADH + H+ (R04737, EC 1.1.1.35). Catalysed by 3-hydroxyacyl-CoA dehydrogenase: Aaci_1250; 3-hydroxyacyl-CoA dehydrogenase: Aaci_1594.
4. 3-Oxopalmitoyl-CoA <=> Tetradecanoyl-CoA + Acetyl-CoA. Tetradecanoyl-CoA + Acetyl-CoA <=> CoA + 3-Oxopalmitoyl-CoA (R03991, EC 2.3.1.16). Catalysed by acetyl-CoA acyltransferase: Aaci_0147, Aaci_1457, Aaci_1595.
5. Tetradecanoyl-CoA => trans-Tetradec-2-enoyl-CoA. Tetradecanoyl-CoA + FAD <=> trans-Tetradec-2-enoyl-CoA + FADH2 (R03990, EC 1.3.8.7). Catalysed by acyl-CoA dehydrogenase: Aaci_0144, Aaci_0158.
6. trans-Tetradec-2-enoyl-CoA <=> (S)-3-Hydroxytetradecanoyl-CoA. (S)-3-Hydroxytetradecanoyl-CoA <=> trans-Tetradec-2-enoyl-CoA + H2O (R04740, EC 4.2.1.17). Catalysed by enoyl-CoA hydratase: Aaci_0828.
7. (S)-3-Hydroxytetradecanoyl-CoA <=> 3-Oxotetradecanoyl-CoA. (S)-3-Hydroxytetradecanoyl-CoA + NAD+ <=> 3-Oxotetradecanoyl-CoA + NADH (R04739, EC 1.1.1.35). Catalysed by 3-hydroxyacyl-CoA dehydrogenase: Aaci_1250; 3-hydroxyacyl-CoA dehydrogenase: Aaci_1594.
8. 3-Oxotetradecanoyl-CoA <=> Lauroyl-CoA + Acetyl-CoA. Lauroyl-CoA + Acetyl-CoA <=> CoA + 3-Oxotetradecanoyl-CoA (R03858, EC 2.3.1.16). Catalysed by acetyl-CoA acyltransferase: Aaci_0147, Aaci_1457, Aaci_1595.
9. Lauroyl-CoA => 2-trans-Dodecenoyl-CoA. Lauroyl-CoA + FAD <=> 2-trans-Dodecenoyl-CoA + FADH2 (R03857, EC 1.3.8.7). Catalysed by acyl-CoA dehydrogenase: Aaci_0144, Aaci_0158.
10. 2-trans-Dodecenoyl-CoA <=> (S)-3-Hydroxydodecanoyl-CoA. (S)-3-Hydroxydodecanoyl-CoA <=> 2-trans-Dodecenoyl-CoA + H2O (R04170, EC 4.2.1.17). Catalysed by enoyl-CoA hydratase: Aaci_0828.
11. (S)-3-Hydroxydodecanoyl-CoA <=> 3-Oxododecanoyl-CoA. (S)-3-Hydroxydodecanoyl-CoA + NAD+ <=> 3-Oxododecanoyl-CoA + NADH + H+ (R04741, EC 1.1.1.35). Catalysed by 3-hydroxyacyl-CoA dehydrogenase: Aaci_1250; 3-hydroxyacyl-CoA dehydrogenase: Aaci_1594.
12. 3-Oxododecanoyl-CoA <=> Decanoyl-CoA + Acetyl-CoA. Decanoyl-CoA + Acetyl-CoA <=> CoA + 3-Oxododecanoyl-CoA (R04742, EC 2.3.1.16). Catalysed by acetyl-CoA acyltransferase: Aaci_0147, Aaci_1457, Aaci_1595.
13. Decanoyl-CoA => trans-Dec-2-enoyl-CoA. Decanoyl-CoA + FAD <=> trans-Dec-2-enoyl-CoA + FADH2 (R04754, EC 1.3.8.7). Catalysed by acyl-CoA dehydrogenase: Aaci_0144, Aaci_0158.
14. trans-Dec-2-enoyl-CoA <=> (S)-Hydroxydecanoyl-CoA. (S)-Hydroxydecanoyl-CoA <=> trans-Dec-2-enoyl-CoA + H2O (R04744, EC 4.2.1.17). Catalysed by enoyl-CoA hydratase: Aaci_0828.
15. (S)-Hydroxydecanoyl-CoA <=> 3-Oxodecanoyl-CoA. (S)-Hydroxydecanoyl-CoA + NAD+ <=> 3-Oxodecanoyl-CoA + NADH + H+ (R04743, EC 1.1.1.35). Catalysed by 3-hydroxyacyl-CoA dehydrogenase: Aaci_1250; 3-hydroxyacyl-CoA dehydrogenase: Aaci_1594.
16. 3-Oxodecanoyl-CoA <=> Octanoyl-CoA + Acetyl-CoA. Octanoyl-CoA + Acetyl-CoA <=> CoA + 3-Oxodecanoyl-CoA (R03778, EC 2.3.1.16). Catalysed by acetyl-CoA acyltransferase: Aaci_0147, Aaci_1457, Aaci_1595.
17. Octanoyl-CoA => trans-Oct-2-enoyl-CoA. Octanoyl-CoA + FAD <=> trans-Oct-2-enoyl-CoA + FADH2 (R03777, EC 1.3.8.7). Catalysed by acyl-CoA dehydrogenase: Aaci_0144, Aaci_0158.
18. trans-Oct-2-enoyl-CoA <=> (S)-3-Hydroxyoctanoyl-CoA. (S)-3-Hydroxyoctanoyl-CoA <=> trans-Oct-2-enoyl-CoA + H2O (R04746, EC 4.2.1.17). Catalysed by enoyl-CoA hydratase: Aaci_0828.
19. (S)-3-Hydroxyoctanoyl-CoA <=> 3-Oxooctanoyl-CoA. (S)-3-Hydroxyoctanoyl-CoA + NAD+ <=> 3-Oxooctanoyl-CoA + NADH + H+ (R04745, EC 1.1.1.35). Catalysed by 3-hydroxyacyl-CoA dehydrogenase: Aaci_1250; 3-hydroxyacyl-CoA dehydrogenase: Aaci_1594.
20. 3-Oxooctanoyl-CoA <=> Hexanoyl-CoA + Acetyl-CoA. Hexanoyl-CoA + Acetyl-CoA <=> CoA + 3-Oxooctanoyl-CoA (R04747, EC 2.3.1.16). Catalysed by acetyl-CoA acyltransferase: Aaci_0147, Aaci_1457, Aaci_1595.
21. Hexanoyl-CoA => trans-Hex-2-enoyl-CoA. Hexanoyl-CoA + FAD <=> trans-Hex-2-enoyl-CoA + FADH2 (R04751, EC 1.3.8.7). Catalysed by acyl-CoA dehydrogenase: Aaci_0144, Aaci_0158.
22. trans-Hex-2-enoyl-CoA <=> (S)-Hydroxyhexanoyl-CoA. (S)-Hydroxyhexanoyl-CoA <=> trans-Hex-2-enoyl-CoA + H2O (R04749, EC 4.2.1.17). Catalysed by enoyl-CoA hydratase: Aaci_0828.
23. (S)-Hydroxyhexanoyl-CoA <=> 3-Oxohexanoyl-CoA. (S)-Hydroxyhexanoyl-CoA + NAD+ <=> 3-Oxohexanoyl-CoA + NADH + H+ (R04748, EC 1.1.1.35). Catalysed by 3-hydroxyacyl-CoA dehydrogenase: Aaci_1250; 3-hydroxyacyl-CoA dehydrogenase: Aaci_1594.
24. 3-Oxohexanoyl-CoA <=> Butanoyl-CoA + Acetyl-CoA. Acetyl-CoA + Butanoyl-CoA <=> CoA + 3-Oxohexanoyl-CoA (R01177, EC 2.3.1.16, 2.3.1.9). Catalysed by acetyl-CoA C-acetyltransferase: Aaci_2058; acetyl-CoA acyltransferase: Aaci_0147, Aaci_1457, Aaci_1595.
25. Butanoyl-CoA <=> Crotonoyl-CoA. Butanoyl-CoA + FAD <=> FADH2 + Crotonoyl-CoA (R01175, EC 1.3.8.7). Catalysed by acyl-CoA dehydrogenase: Aaci_0144, Aaci_0158.
26. Crotonoyl-CoA <=> (S)-3-Hydroxybutanoyl-CoA. (S)-3-Hydroxybutanoyl-CoA <=> Crotonoyl-CoA + H2O (R03026, EC 4.2.1.17). Catalysed by enoyl-CoA hydratase: Aaci_0828.
27. (S)-3-Hydroxybutanoyl-CoA <=> Acetoacetyl-CoA. (S)-3-Hydroxybutanoyl-CoA + NAD+ <=> Acetoacetyl-CoA + NADH + H+ (R01975, EC 1.1.1.35). Catalysed by 3-hydroxyacyl-CoA dehydrogenase: Aaci_1250; 3-hydroxyacyl-CoA dehydrogenase: Aaci_1594.
28. Acetoacetyl-CoA <=> Acetyl-CoA. 2 Acetyl-CoA <=> CoA + Acetoacetyl-CoA (R00238, EC 2.3.1.16, 2.3.1.9). Catalysed by acetyl-CoA C-acetyltransferase: Aaci_2058; acetyl-CoA acyltransferase: Aaci_0147, Aaci_1457, Aaci_1595.

## Fatty acid biosynthesis, initiation (module M00082, complete in this genome)
1. Acetyl-CoA => Malonyl-CoA. ATP + Acetyl-CoA + HCO3- <=> ADP + Orthophosphate + Malonyl-CoA (R00742, EC 6.4.1.2). Catalysed by acetyl-CoA carboxylase, biotin carboxylase subunit: Aaci_1784; acetyl-CoA carboxylase carboxyl transferase subunit alpha: Aaci_2353; acetyl-CoA carboxylase carboxyl transferase subunit beta: Aaci_2354; acetyl-CoA carboxylase biotin carboxyl carrier protein: Aaci_1785, Aaci_2054.
2. Malonyl-CoA => Malonyl-[acyl-carrier protein]. Malonyl-CoA + Acyl-carrier protein <=> CoA + Malonyl-[acyl-carrier protein] (R01626, EC 2.3.1.39). Catalysed by [acyl-carrier-protein] S-malonyltransferase: Aaci_1343.
3. From the substrate of step 1: Acetyl-CoA => Acetyl-[acyl-carrier protein]. Reaction R01624. No gene is listed for this step.
4. Acetyl-[acyl-carrier protein] + Malonyl-[acyl-carrier protein] => Acetoacetyl-[acp]. Reaction R04355 (Aaci_1346, Aaci_2413), as in step 1 of module M00083.
Alternative to steps 3-4: Acetyl-CoA + Malonyl-[acyl-carrier protein] => Acetoacetyl-[acp]. Acetyl-CoA + Malonyl-[acyl-carrier protein] <=> Acetoacetyl-[acp] + CoA + CO2 (R10707, EC 2.3.1.180). Catalysed by 3-oxoacyl-[acyl-carrier-protein] synthase III: Aaci_0023.

## Further reactions
Hexadecanoic acid => Palmitoyl-CoA. ATP + Hexadecanoic acid + CoA <=> AMP + Palmitoyl-CoA + Diphosphate (R01280, EC 6.2.1.3). Catalysed by long-chain-fatty-acid---CoA ligase: Aaci_0142, Aaci_0286, Aaci_1597, Aaci_2035.
Hexadecanoyl-[acp] => 3-Oxostearoyl-[acp]. Hexadecanoyl-[acp] + Malonyl-[acyl-carrier protein] <=> 3-Oxostearoyl-[acp] + Acyl-carrier protein + CO2 (R07762, EC 2.3.1.179). Catalysed by 3-oxoacyl-[acyl-carrier-protein] synthase II: Aaci_1346, Aaci_2413.
3-Oxostearoyl-[acp] => (3R)-3-Hydroxyoctadecanoyl-[acyl-carrier protein]. 3-Oxostearoyl-[acp] + NADPH + H+ <=> (3R)-3-Hydroxyoctadecanoyl-[acyl-carrier protein] + NADP+ (R07763, EC 1.1.1.100). Catalysed by 3-oxoacyl-[acyl-carrier protein] reductase: Aaci_0146, Aaci_0156, Aaci_0216, Aaci_1266, Aaci_1344, Aaci_2067.
(3R)-3-Hydroxyoctadecanoyl-[acyl-carrier protein] => (2E)-Octadecenoyl-[acp]. (3R)-3-Hydroxyoctadecanoyl-[acyl-carrier protein] <=> (2E)-Octadecenoyl-[acp] + H2O (R07764, EC 2.3.1.-, 4.2.1.-). Catalysed by 3-hydroxyacyl-[acyl-carrier-protein] dehydratase: Aaci_2745.
(2E)-Octadecenoyl-[acp] => Octadecanoyl-[acyl-carrier protein]. (2E)-Octadecenoyl-[acp] + NADH + H+ <=> Octadecanoyl-[acyl-carrier protein] + NAD+ (R07765, EC 1.3.1.9). Catalysed by enoyl-[acyl-carrier protein] reductase I: Aaci_0980.

## Modules complete in this genome
beta-Oxidation, acyl-CoA synthesis (M00086)
Fatty acid biosynthesis, initiation (M00082)
Fatty acid biosynthesis, elongation (M00083)
beta-Oxidation (M00087)
